Fatty acid biosynthesis in Denitrovibrio acetiphilus (strain DSM 12809 / N2460)
Subsystem of Path2Models BMID000000141457, a genome-scale metabolic model of Denitrovibrio acetiphilus (strain DSM 12809 / N2460). It holds 44 reactions and 14 genes.
The model assigns no subsystems; reactions are grouped by the KEGG pathway of their KEGG reaction, so a group may be only a fragment of its pathway. Arrows are two-way because the pipeline did not curate directions.

- H(+) + NADH(2-) + (2E)-Octadecenoyl-[acp] ⇌ Octadecanoyl-[acyl-carrier protein] + NAD(+) in the intracellular. R07765 (EC 1.3.1.93), encoded by Dacet_2904.
- H(+) + NADH(2-) + trans-Hexadec-2-enoyl-[acp] ⇌ NAD(+) + palmitoyl-[acyl-carrier protein] in the intracellular. Hexadecanoyl-[acyl-carrier protein]:malonyl-CoA C-acyltransferase(decarboxylating, oxoacyl- and enoyl-reducing) (EC 1.3.1.9, 2.3.1.86), encoded by Dacet_2904.
- CO(2) + 3-Oxostearoyl-[acp] + holo-[acyl-carrier protein] ⇌ carboxyacetyl-[acyl-carrier protein] + palmitoyl-[acyl-carrier protein] in the intracellular. R07762 (EC 2.3.1.179, 2.3.1.199, 2.3.1.41), encoded by Dacet_3013.
- H(+) + trans-Hexadec-2-enoyl-[acp] + NADPH ⇌ NADP(+) + palmitoyl-[acyl-carrier protein] in the intracellular. Hexadecanoyl-[acyl-carrier protein:malonyl-CoA C-acyltransferase(decarboxylating, oxoacyl- and enoyl-reducing and thioester-hydrolysing) (EC 1.3.1.10, 2.3.1.85), encoded by Dacet_2904.
- H(+) + 3-Oxostearoyl-[acp] + NADPH ⇌ 3-Hydroxyoctadecanoyl-[acp] + NADP(+) in the intracellular. R07763 (EC 1.1.1.100), encoded by Dacet_0041 or Dacet_3011.
- H2O + (2E)-Octadecenoyl-[acp] ⇌ 3-Hydroxyoctadecanoyl-[acp] in the intracellular. R07764 (EC 4.2.1.134), encoded by Dacet_2293.
- H(+) + 3-oxopalmitoyl-[acyl-carrier protein] + NADPH ⇌ (3R)-3-Hydroxypalmitoyl-[acyl-carrier protein] + NADP(+) in the intracellular. (3R)-3-Hydroxypalmitoyl-[acyl-carrier-protein]:NADP+ oxidoreductase (EC 1.1.1.100, 2.3.1.85, 2.3.1.86), encoded by Dacet_0041 or Dacet_3011.
- H2O + trans-Hexadec-2-enoyl-[acp] ⇌ (3R)-3-Hydroxypalmitoyl-[acyl-carrier protein] in the intracellular. (3R)-3-Hydroxypalmitoyl-[acyl-carrier-protein] hydro-lyase (EC 2.3.1.85, 2.3.1.86, 4.2.1.59, 4.2.1.61), encoded by Dacet_2293.
- H(+) + 3-Oxotetradecanoyl-[acp] + NADPH ⇌ (3R)-3-Hydroxytetradecanoyl-[acyl-carrier protein] + NADP(+) in the intracellular. (3R)-3-Hydroxytetradecanoyl-[acyl-carrier-protein]:NADP+ oxidoreductase (EC 1.1.1.100, 2.3.1.85, 2.3.1.86), encoded by Dacet_0041 or Dacet_3011.
- H2O + trans-Tetradec-2-enoyl-[acp] ⇌ (3R)-3-Hydroxytetradecanoyl-[acyl-carrier protein] in the intracellular. (3R)-3-Hydroxypalmitoyl-[acyl-carrier-protein] hydro-lyase (EC 2.3.1.85, 2.3.1.86, 4.2.1.59, 4.2.1.61), encoded by Dacet_2293.
- H(+) + 3-Oxododecanoyl-[acp] + NADPH ⇌ (R)-3-Hydroxydodecanoyl-[acp] + NADP(+) in the intracellular. (3R)-3-Hydroxydodecanoyl-[acyl-carrier-protein]:NADP+ oxidoreductase (EC 1.1.1.100, 2.3.1.85, 2.3.1.86), encoded by Dacet_0041 or Dacet_3011.
- H2O + trans-Dodec-2-enoyl-[acp] ⇌ (R)-3-Hydroxydodecanoyl-[acp] in the intracellular. (3R)-3-Hydroxybutanoyl-[acyl-carrier-protein] hydro-lyase (EC 2.3.1.85, 2.3.1.86, 4.2.1.58, 4.2.1.59, 4.2.1.60, 4.2.1.61), encoded by Dacet_2293.
- H(+) + 3-Oxodecanoyl-[acp] + NADPH ⇌ (3R)-3-Hydroxydecanoyl-[acyl-carrier protein] + NADP(+) in the intracellular. (3R)-3-Hydroxydecanoyl-[acyl-carrier-protein]:NADP+ oxidoreductase (EC 1.1.1.100, 2.3.1.85, 2.3.1.86), encoded by Dacet_0041 or Dacet_3011.
- H2O + trans-Dec-2-enoyl-[acp] ⇌ (3R)-3-Hydroxydecanoyl-[acyl-carrier protein] in the intracellular. (3R)-3-Hydroxybutanoyl-[acyl-carrier-protein] hydro-lyase (EC 2.3.1.85, 2.3.1.86, 4.2.1.58, 4.2.1.59, 4.2.1.60, 4.2.1.61), encoded by Dacet_2293.
- H(+) + 3-Oxooctanoyl-[acp] + NADPH ⇌ (3R)-3-Hydroxyoctanoyl-[acyl-carrier protein] + NADP(+) in the intracellular. (3R)-3-Hydroxyoctanoyl-[acyl-carrier-protein]:NADP+ oxidoreductase (EC 1.1.1.100, 2.3.1.85, 2.3.1.86), encoded by Dacet_0041 or Dacet_3011.
- H2O + trans-Oct-2-enoyl-[acp] ⇌ (3R)-3-Hydroxyoctanoyl-[acyl-carrier protein] in the intracellular. (3R)-3-Hydroxybutanoyl-[acyl-carrier-protein] hydro-lyase (EC 2.3.1.85, 2.3.1.86, 4.2.1.58, 4.2.1.59, 4.2.1.61), encoded by Dacet_2293.
- H(+) + 3-Oxohexanoyl-[acp] + NADPH ⇌ (R)-3-Hydroxyhexanoyl-[acp] + NADP(+) in the intracellular. (3R)-3-Hydroxyhexanoyl-[acyl-carrier-protein]:NADP+ oxidoreductase (EC 1.1.1.100, 2.3.1.85, 2.3.1.86), encoded by Dacet_0041 or Dacet_3011.
- H2O + trans-Hex-2-enoyl-[acp] ⇌ (R)-3-Hydroxyhexanoyl-[acp] in the intracellular. (3R)-3-Hydroxybutanoyl-[acyl-carrier-protein] hydro-lyase (EC 2.3.1.85, 2.3.1.86, 4.2.1.58, 4.2.1.59), encoded by Dacet_2293.
- H(+) + acetoacetyl-[acyl-carrier protein] + NADPH ⇌ NADP(+) + (3R)-3-Hydroxybutanoyl-[acyl-carrier protein] in the intracellular. (3R)-3-Hydroxybutanoyl-[acyl-carrier protein]:NADP+ oxidoreductase (EC 1.1.1.100, 2.3.1.85, 2.3.1.86), encoded by Dacet_0041 or Dacet_3011.
- H2O + But-2-enoyl-[acyl-carrier protein] ⇌ (3R)-3-Hydroxybutanoyl-[acyl-carrier protein] in the intracellular. (3R)-3-Hydroxybutanoyl-[acyl-carrier-protein] hydro-lyase (EC 4.2.1.58, 4.2.1.59), encoded by Dacet_2293.
- H(+) + trans-Tetradec-2-enoyl-[acp] + NADPH ⇌ NADP(+) + myristoyl-[acyl-carrier protein] in the intracellular. Tetradecanoyl-[acyl-carrier protein]:malonyl-CoA C-acyltransferase(decarboxylating, oxoacyl- and enoyl-reducing and thioester-hydrolysing) (EC 1.3.1.10, 2.3.1.85), encoded by Dacet_2904.
- CO(2) + 3-oxopalmitoyl-[acyl-carrier protein] + holo-[acyl-carrier protein] ⇌ carboxyacetyl-[acyl-carrier protein] + myristoyl-[acyl-carrier protein] in the intracellular. Tetradecanoyl-[acyl-carrier protein]:malonyl-[acyl-carrier-protein] C-acyltransferase (decarboxylating) (EC 2.3.1.179, 2.3.1.180, 2.3.1.41, 2.3.1.85, 2.3.1.86), encoded by Dacet_3013.
- acetyl-[acyl-carrier protein] + carboxyacetyl-[acyl-carrier protein] ⇌ acetoacetyl-[acyl-carrier protein] + CO(2) + holo-[acyl-carrier protein] in the intracellular. Acyl-[acyl-carrier-protein]:malonyl-[acyl-carrier-protein] C-acyltransferase (decarboxylating) (EC 2.3.1.179, 2.3.1.180, 2.3.1.41, 2.3.1.85, 2.3.1.86), encoded by Dacet_3009 or Dacet_3013.
- CoA + acetyl-[acyl-carrier protein] ⇌ acetyl-CoA(4-) + holo-[acyl-carrier protein] in the intracellular. acetyl-CoA:[acyl-carrier-protein] S-acetyltransferase (EC 2.3.1.179, 2.3.1.180, 2.3.1.38, 2.3.1.41, 2.3.1.85, 2.3.1.86), encoded by Dacet_3009.
- CO(2) + 3-Oxotetradecanoyl-[acp] + holo-[acyl-carrier protein] ⇌ carboxyacetyl-[acyl-carrier protein] + a dodecanoyl-[acp] in the intracellular. dodecanoyl-[acyl-carrier-protein]:malonyl-[acyl-carrier-protein] C-acyltransferase (decarboxylating) (EC 2.3.1.179, 2.3.1.180, 2.3.1.41, 2.3.1.85, 2.3.1.86), encoded by Dacet_3013.
- H(+) + NADH(2-) + trans-Dodec-2-enoyl-[acp] ⇌ a dodecanoyl-[acp] + NAD(+) in the intracellular. Dodecanoyl-[acyl-carrier protein]:malonyl-CoA C-acyltransferase(decarboxylating, oxoacyl- and enoyl-reducing) (EC 1.3.1.9, 2.3.1.86), encoded by Dacet_2904.
- H(+) + trans-Dodec-2-enoyl-[acp] + NADPH ⇌ NADP(+) + a dodecanoyl-[acp] in the intracellular. Dodecanoyl-[acyl-carrier protein]: malonyl-CoA C-acyltransferase(decarboxylating, oxoacyl- and enoyl-reducing and thioester-hydrolysing) (EC 1.3.1.10, 2.3.1.85), encoded by Dacet_2904.
- H2O + a dodecanoyl-[acp] ⇌ H(+) + laurate + holo-[acyl-carrier protein] in the intracellular. Dodecanoyl-[acyl-carrier-protein] hydrolase (EC 3.1.2.14, 3.1.2.21), no gene assigned.
- CO(2) + 3-Oxododecanoyl-[acp] + holo-[acyl-carrier protein] ⇌ decanoyl-[acyl-carrier protein] + carboxyacetyl-[acyl-carrier protein] in the intracellular. Decanoyl-[acyl-carrier protein]:malonyl-[acyl-carrier-protein] C-acyltransferase (decarboxylating) (EC 2.3.1.179, 2.3.1.180, 2.3.1.41, 2.3.1.85, 2.3.1.86), encoded by Dacet_3013.
- H(+) + NADH(2-) + trans-Dec-2-enoyl-[acp] ⇌ decanoyl-[acyl-carrier protein] + NAD(+) in the intracellular. Decanoyl-[acyl-carrier protein]:malonyl-CoA C-acyltransferase(decarboxylating, oxoacyl- and enoyl-reducing) (EC 1.3.1.9, 2.3.1.86), encoded by Dacet_2904.
- H(+) + trans-Dec-2-enoyl-[acp] + NADPH ⇌ decanoyl-[acyl-carrier protein] + NADP(+) in the intracellular. Decanoyl-[acyl-carrier protein]:malonyl-CoA C-acyltransferase(decarboxylating, oxoacyl- and enoyl-reducing and thioester-hydrolysing) (EC 1.3.1.10, 2.3.1.85), encoded by Dacet_2904.
- H(+) + trans-Oct-2-enoyl-[acp] + NADPH ⇌ NADP(+) + octanoyl-[acyl-carrier protein] in the intracellular. Octanoyl-[acyl-carrier protein]:malonyl-CoA C-acyltransferase(decarboxylating, oxoacyl- and enoyl-reducing and thioester-hydrolysing) (EC 1.3.1.10, 2.3.1.85), encoded by Dacet_2904.
- H(+) + trans-Hex-2-enoyl-[acp] + NADPH ⇌ Hexanoyl-[acp] + NADP(+) in the intracellular. Hexanoyl-[acyl-carrier protein]:oxoacyl- and enoyl-reducing and thioester-hydrolysing) (EC 1.3.1.10, 2.3.1.85), encoded by Dacet_2904.
- CO(2) + 3-Oxooctanoyl-[acp] + holo-[acyl-carrier protein] ⇌ carboxyacetyl-[acyl-carrier protein] + Hexanoyl-[acp] in the intracellular. hexanoyl-[acyl-carrier protein]:malonyl-[acyl-carrier-protein] C-acyltransferase (decarboxylating) (EC 2.3.1.179, 2.3.1.180, 2.3.1.41, 2.3.1.85, 2.3.1.86), encoded by Dacet_3013.
- H(+) + NADH(2-) + trans-Hex-2-enoyl-[acp] ⇌ Hexanoyl-[acp] + NAD(+) in the intracellular. Hexanoyl-[acyl-carrier protein]:malonyl-CoA C-acyltransferase(decarboxylating, oxoacyl- and enoyl-reducing) (EC 1.3.1.9, 2.3.1.86), encoded by Dacet_2904.
- H(+) + NADH(2-) + trans-Tetradec-2-enoyl-[acp] ⇌ myristoyl-[acyl-carrier protein] + NAD(+) in the intracellular. Tetradecanoyl-[acyl-carrier protein]:malonyl-CoA C-acyltransferase(decarboxylating, oxoacyl- and enoyl-reducing) (EC 1.3.1.9, 2.3.1.86), encoded by Dacet_2904.
- H(+) + NADH(2-) + trans-Oct-2-enoyl-[acp] ⇌ NAD(+) + octanoyl-[acyl-carrier protein] in the intracellular. Octanoyl-[acyl-carrier protein]:malonyl-CoA C-acyltransferase(decarboxylating, oxoacyl- and enoyl-reducing) (EC 1.3.1.9, 2.3.1.86), encoded by Dacet_2904.
- H(+) + NADH(2-) + But-2-enoyl-[acyl-carrier protein] ⇌ Butyryl-[acp] + NAD(+) in the intracellular. Butyryl-[acyl-carrier protein]:malonyl-CoA C-acyltransferase(decarboxylating, oxoacyl- and enoyl-reducing) (EC 1.3.1.9, 2.3.1.86), encoded by Dacet_2904.
- CO(2) + 3-Oxohexanoyl-[acp] + holo-[acyl-carrier protein] ⇌ carboxyacetyl-[acyl-carrier protein] + Butyryl-[acp] in the intracellular. butyryl-[acyl-carrier protein]:malonyl-[acyl-carrier-protein] C-acyltransferase (decarboxylating) (EC 2.3.1.179, 2.3.1.180, 2.3.1.41, 2.3.1.85, 2.3.1.86), encoded by Dacet_3013.
- H(+) + But-2-enoyl-[acyl-carrier protein] + NADPH ⇌ Butyryl-[acp] + NADP(+) in the intracellular. Butyryl-[acyl-carrier protein]:malonyl-CoA C-acyltransferase(decarboxylating, oxoacyl- and enoyl-reducing and thioester-hydrolysing) (EC 1.3.1.10), encoded by Dacet_2904.
- CO(2) + 3-Oxodecanoyl-[acp] + holo-[acyl-carrier protein] ⇌ carboxyacetyl-[acyl-carrier protein] + octanoyl-[acyl-carrier protein] in the intracellular. Octanoyl-[acyl-carrier protein]:malonyl-[acyl-carrier-protein] C-acyltransferase (decarboxylating) (EC 2.3.1.179, 2.3.1.180, 2.3.1.41, 2.3.1.85, 2.3.1.86), encoded by Dacet_3013.
- CoA + carboxyacetyl-[acyl-carrier protein] ⇌ malonyl-CoA(5-) + holo-[acyl-carrier protein] in the intracellular. Malonyl-CoA:[acyl-carrier-protein] S-malonyltransferase (EC 2.3.1.0, 2.3.1.39, 2.3.1.85, 2.3.1.86), encoded by Dacet_3010.
- H(+) + malonyl-CoA(5-) + ADP + phosphate ⇌ acetyl-CoA(4-) + ATP + bicarbonate in the intracellular. Acetyl-CoA:carbon-dioxide ligase (ADP-forming) (EC 6.4.1.2), encoded by Dacet_0065 or Dacet_0066 or Dacet_1768 or Dacet_1859 or Dacet_1932.
- diphosphate(3-) + AMP + palmitoyl-CoA ⇌ palmitate + CoA + ATP in the intracellular. Palmitate:CoA ligase (AMP-forming) (EC 6.2.1.12, 6.2.1.3), encoded by Dacet_1191 or Dacet_2254.